A KEGG organism pathway
Organism: Aeromicrobium senzhongii (Prokaryotes > Bacteria > Actinomycetota > Aeromicrobium) (part 6 of 6)
Projected from a reference pathway through KEGG orthologs, so not all of it need apply to this organism.

## Further reactions
* Links Enzyme N6-(lipoyl)lysine + 4-Methyl-2-oxopentanoate and [Dihydrolipoyllysine-residue (2-methylpropanoyl)transferase] S-(3-methylbutanoyl)dihydrolipoyllysine. 4-Methyl-2-oxopentanoate + Enzyme N6-(lipoyl)lysine <=> [Dihydrolipoyllysine-residue (2-methylpropanoyl)transferase] S-(3-methylbutanoyl)dihydrolipoyllysine + CO2 (R01702, EC 1.2.4.4). Catalysed by 2-oxoisovalerate dehydrogenase E1 component subunit alpha: pdhA; 2-oxoisovalerate dehydrogenase E1 component subunit beta: H9L21_14240; 2-oxoisovalerate dehydrogenase E1 component: H9L21_10590.
* L-Alanine <=> Pyruvate. L-Alanine + NAD+ + H2O <=> Pyruvate + Ammonia + NADH + H+ (R00396, EC 1.4.1.1). Catalysed by alanine dehydrogenase: ald (H9L21_11410).
* L-Alanine <=> D-Alanine (R00401, EC 5.1.1.1). Catalysed by alanine racemase: alr (H9L21_02965).
* L-Citrulline <=> L-Arginine. L-Arginine + H2O <=> L-Citrulline + Ammonia (R00552, EC 3.5.3.6). Catalysed by arginine deiminase: H9L21_04955.
* 4-Guanidinobutanamide <=> 4-Guanidinobutanoate. 4-Guanidinobutanamide + H2O <=> 4-Guanidinobutanoate + Ammonia (R03180, EC 3.5.1.4). Catalysed by amidase: H9L21_04715, H9L21_05260, H9L21_13990.
* Indole <=> L-Tryptophan. L-Serine + Indole <=> L-Tryptophan + H2O (R00674, EC 4.2.1.20). Catalysed by tryptophan synthase alpha chain: H9L21_06225; tryptophan synthase beta chain: trpB.
* Pyridoxal phosphate <=> Pyridoxamine phosphate. Pyridoxamine phosphate + H2O + Oxygen <=> Pyridoxal phosphate + Ammonia + Hydrogen peroxide (R00277, EC 1.4.3.5). Catalysed by pyridoxamine 5'-phosphate oxidase: pdxH.
* D-Glucono-1,5-lactone <=> beta-D-Glucose. beta-D-Glucose + NAD+ <=> D-Glucono-1,5-lactone + NADH + H+ (R01520, EC 1.1.1.47). Catalysed by glucose 1-dehydrogenase: H9L21_11700.
* D-Glucono-1,5-lactone <=> beta-D-Glucose. beta-D-Glucose + NADP+ <=> D-Glucono-1,5-lactone + NADPH + H+ (R01521, EC 1.1.1.47). Catalysed by glucose 1-dehydrogenase: H9L21_11700.
* D-Gluconic acid <=> 6-Phospho-D-gluconate. ATP + D-Gluconic acid <=> ADP + 6-Phospho-D-gluconate (R01737, EC 2.7.1.12). Catalysed by gluconokinase: H9L21_07540.
* O-Phospho-L-serine <=> L-Cysteine. O-Phospho-L-serine + Hydrogen sulfide <=> L-Cysteine + Orthophosphate (R07274, EC 2.5.1.47). Catalysed by cysteine synthase: H9L21_02010.
* Androstenedione <=> Androsta-1,4-diene-3,17-dione. Androstenedione + Acceptor <=> Androsta-1,4-diene-3,17-dione + Reduced acceptor (R09884, EC 1.3.99.4). Catalysed by 3-oxosteroid 1-dehydrogenase: H9L21_07655.
* Thymine <=> Thymidine. Thymidine + Orthophosphate <=> Thymine + 2-Deoxy-D-ribose 1-phosphate (R01570, EC 2.4.2.4). Catalysed by thymidine phosphorylase: H9L21_12680.
* Thymidine <=> dTMP. ATP + Thymidine <=> ADP + dTMP (R01567, EC 2.7.1.21). Catalysed by thymidine kinase: H9L21_08840.
* dTTP <=> dTMP. dTTP + H2O <=> dTMP + Diphosphate (R11323, EC 3.6.1.-). Catalysed by nucleoside triphosphate pyrophosphatase: maf.
* Thymidine <=> dTMP. dTMP + H2O <=> Thymidine + Orthophosphate (R01569, EC 3.1.3.5). Catalysed by 5'-nucleotidase: H9L21_13800.
* 3-Hydroxypimeloyl-CoA <=> 3-Oxopimeloyl-CoA. 3-Hydroxypimeloyl-CoA + NAD+ <=> 3-Oxopimeloyl-CoA + NADH + H+ (R05305, EC 1.1.1.35). Catalysed by 3-hydroxyacyl-CoA dehydrogenase / enoyl-CoA hydratase / 3-hydroxybutyryl-CoA epimerase: H9L21_14665.
* Biotin <=> Biotinyl-5'-AMP. ATP + Biotin <=> Diphosphate + Biotinyl-5'-AMP (R01074, EC 6.3.4.15). Catalysed by BirA family transcriptional regulator, biotin operon repressor / biotin---[acetyl-CoA-carboxylase] ligase: H9L21_12520.
* Biotinyl-5'-AMP <=> Holo-[carboxylase]. Biotinyl-5'-AMP + Apo-[carboxylase] <=> AMP + Holo-[carboxylase] (R05145, EC 6.3.4.15). Catalysed by BirA family transcriptional regulator, biotin operon repressor / biotin---[acetyl-CoA-carboxylase] ligase: H9L21_12520.
* Allantoate <=> (S)-Ureidoglycine. Allantoate + H2O <=> (S)-Ureidoglycine + Ammonia + CO2 (R02423, EC 3.5.3.9). Catalysed by allantoate deiminase: H9L21_04745.
* Urea <=> HCO3-. Urea + 2 H2O <=> HCO3- + 2 Ammonia (R13420, EC 3.5.1.5). Catalysed by urease subunit alpha: H9L21_10790; urease subunit beta: ureB (H9L21_10795); urease subunit gamma: H9L21_10800.
* HCO3- <=> CO2. HCO3- + H+ <=> CO2 + H2O (R10092, EC 4.2.1.1). Catalysed by carbonic anhydrase: H9L21_08875.
* (S)-Ureidoglycine <=> Glycine. (S)-Ureidoglycine + Glyoxylate <=> Glycine + Oxalureate (R10908, EC 2.6.1.112). Catalysed by (S)-ureidoglycine---glyoxylate transaminase: H9L21_04740.
* Maltose <=> D-Glucose. Maltose + H2O <=> 2 D-Glucose (R00028, EC 3.2.1.20). Catalysed by alpha-glucosidase: H9L21_03725.
* Tetrahydrobiopterin <=> 4a-Hydroxytetrahydrobiopterin. L-Phenylalanine + Tetrahydrobiopterin + Oxygen <=> L-Tyrosine + 4a-Hydroxytetrahydrobiopterin (R07211, EC 1.14.16.1). Catalysed by phenylalanine-4-hydroxylase: H9L21_09405.
* 4a-Hydroxytetrahydrobiopterin <=> Dihydrobiopterin. 4a-Hydroxytetrahydrobiopterin <=> Dihydrobiopterin + H2O (R04734, EC 4.2.1.96). Catalysed by 4a-hydroxytetrahydrobiopterin dehydratase: H9L21_07995.
* Tetrahydrobiopterin <=> 7,8-Dihydrobiopterin. Tetrahydrobiopterin + NADP+ <=> 7,8-Dihydrobiopterin + NADPH + H+ (R11765, EC 1.5.1.3). Catalysed by dihydrofolate reductase: H9L21_09310.
* L-Ornithine <=> L-Proline. L-Ornithine <=> L-Proline + Ammonia (R00671, EC 4.3.1.12). Catalysed by ornithine cyclodeaminase: H9L21_10860.
* Naringenin <=> Naringenin 7-O-beta-D-glucoside. Naringenin 7-O-beta-D-glucoside + H2O <=> Naringenin + beta-D-Glucose (R13081, EC 3.2.1.21). Catalysed by beta-glucosidase: H9L21_09370, H9L21_11920.
* Tyramine <=> 4-Hydroxyphenylacetaldehyde. Tyramine + H2O + Oxygen <=> 4-Hydroxyphenylacetaldehyde + Ammonia + Hydrogen peroxide (R02382, EC 1.4.3.21). Catalysed by primary-amine oxidase: H9L21_08945.
* 1,3-Diaminopropane <=> 3-Aminopropanal. 1,3-Diaminopropane + Oxygen + H2O <=> 3-Aminopropanal + Ammonia + Hydrogen peroxide (R03139, EC 1.4.3.21). Catalysed by primary-amine oxidase: H9L21_08945.
* (S)-4-Hydroxymandelonitrile <=> Dhurrin. Dhurrin + H2O <=> (S)-4-Hydroxymandelonitrile + beta-D-Glucose (R10035, EC 3.2.1.21). Catalysed by beta-glucosidase: H9L21_09370, H9L21_11920.
* Sphinganine 1-phosphate <=> Ethanolamine phosphate. Sphinganine 1-phosphate <=> Ethanolamine phosphate + Hexadecanal (R02464, EC 4.1.2.27). Catalysed by sphinganine-1-phosphate aldolase: H9L21_13220.
* Reduced FMN <=> FMN. Reduced FMN + NADP+ <=> FMN + NADPH + H+ (R05706, EC 1.5.1.38). Catalysed by FMN reductase: H9L21_00715, H9L21_05175.
* Trimethylamine <=> Trimethylamine N-oxide. Trimethylamine + NADPH + H+ + Oxygen <=> Trimethylamine N-oxide + NADP+ + H2O (R05623, EC 1.14.13.148). Catalysed by trimethylamine monooxygenase: H9L21_03030.
* Dopamine <=> 3,4-Dihydroxyphenylacetaldehyde. Dopamine + H2O + Oxygen <=> 3,4-Dihydroxyphenylacetaldehyde + Ammonia + Hydrogen peroxide (R04300, EC 1.4.3.21). Catalysed by primary-amine oxidase: H9L21_08945.
* 5-Oxoproline <=> L-Glutamate. ATP + 5-Oxoproline + 2 H2O <=> ADP + Orthophosphate + L-Glutamate (R00251, EC 3.5.2.9). Catalysed by 5-oxoprolinase (ATP-hydrolysing) subunit A: H9L21_03020.
* Propanoate <=> Propanoyl-CoA. ATP + Propanoate + CoA <=> AMP + Diphosphate + Propanoyl-CoA (R00925, EC 6.2.1.1). Catalysed by acetyl-CoA synthetase: acs, H9L21_11730.
* D-Tagatose 6-phosphate <=> D-Tagatose 1,6-bisphosphate. D-Tagatose 6-phosphate + ATP <=> D-Tagatose 1,6-bisphosphate + ADP (R03236, EC 2.7.1.11). Catalysed by 6-phosphofructokinase 1: H9L21_14440.
* D-Tagatose 6-phosphate <=> D-Tagatose 1,6-bisphosphate. CTP + D-Tagatose 6-phosphate <=> CDP + D-Tagatose 1,6-bisphosphate (R03237, EC 2.7.1.11). Catalysed by 6-phosphofructokinase 1: H9L21_14440.
* D-Tagatose 6-phosphate <=> D-Tagatose 1,6-bisphosphate. UTP + D-Tagatose 6-phosphate <=> UDP + D-Tagatose 1,6-bisphosphate (R03238, EC 2.7.1.11). Catalysed by 6-phosphofructokinase 1: H9L21_14440.
* D-Tagatose 6-phosphate <=> D-Tagatose 1,6-bisphosphate. ITP + D-Tagatose 6-phosphate <=> IDP + D-Tagatose 1,6-bisphosphate (R03239, EC 2.7.1.11). Catalysed by 6-phosphofructokinase 1: H9L21_14440.
* myo-Inositol 4-phosphate <=> myo-Inositol. myo-Inositol 4-phosphate + H2O <=> myo-Inositol + Orthophosphate (R01186, EC 3.1.3.25). Catalysed by myo-inositol-1(or 4)-monophosphatase: H9L21_08820.
* 4-Aminobutyraldehyde <=> 4-Aminobutanoate. 4-Aminobutyraldehyde + NADP+ + H2O <=> 4-Aminobutanoate + NADPH + H+ (R01986, EC 1.2.1.3). Catalysed by aldehyde dehydrogenase (NAD+): H9L21_12655.
* 4-Aminobutyraldehyde <=> 4-Aminobutanoate. 4-Aminobutyraldehyde + NAD+ + H2O <=> 4-Aminobutanoate + NADH + H+ (R02549, EC 1.2.1.3). Catalysed by aldehyde dehydrogenase (NAD+): H9L21_12655.
* N-Methylputrescine <=> 1-Methylpyrrolinium. N-Methylputrescine + Oxygen + H+ <=> 1-Methylpyrrolinium + Hydrogen peroxide + Ammonia (R04027, EC 1.4.3.21). Catalysed by primary-amine oxidase: H9L21_08945.
* Putrescine <=> N-Acetylputrescine. Acetyl-CoA + Putrescine <=> CoA + N-Acetylputrescine (R01154, EC 2.3.1.57). Catalysed by diamine N-acetyltransferase: H9L21_06915.
* L-Glutamate 5-semialdehyde <=> L-Glutamate. L-Glutamate 5-semialdehyde + NAD+ + H2O <=> L-Glutamate + NADH + H+ (R00245, EC 1.2.1.88). Catalysed by RHH-type transcriptional regulator, proline utilization regulon repressor / proline dehydrogenase / delta 1-pyrroline-5-carboxylate dehydrogenase: H9L21_11425.
* UDP-L-arabinose <=> UDP-L-arabinofuranose (R09009, EC 5.4.99.9). Catalysed by UDP-galactopyranose mutase: glf.
* Arabinan <=> L-Arabinose. Arabinan + H2O <=> Arabinan + L-Arabinose (R01762, EC 3.2.1.55). Catalysed by alpha-L-arabinofuranosidase: H9L21_00610.
* sn-Glycerol 3-phosphate <=> Glycerol. sn-Glycerol 3-phosphate + H2O <=> Glycerol + Orthophosphate (R00841, EC 3.1.3.21). Catalysed by glycerol-1-phosphatase: H9L21_09805.
* sn-Glycerol 3-phosphate <=> Glycerone phosphate. sn-Glycerol 3-phosphate + NAD+ <=> Glycerone phosphate + NADH + H+ (R00842, EC 1.1.1.94). Catalysed by glycerol-3-phosphate dehydrogenase (NAD(P)+): H9L21_05230.
* sn-Glycerol 3-phosphate <=> Glycerone phosphate. sn-Glycerol 3-phosphate + NADP+ <=> Glycerone phosphate + NADPH + H+ (R00844, EC 1.1.1.94). Catalysed by glycerol-3-phosphate dehydrogenase (NAD(P)+): H9L21_05230.
* sn-Glycerol 3-phosphate <=> Glycerol. ATP + Glycerol <=> ADP + sn-Glycerol 3-phosphate (R00847, EC 2.7.1.30). Catalysed by glycerol kinase: glpK (H9L21_04270).
* sn-Glycerol 3-phosphate <=> Glycerone phosphate. sn-Glycerol 3-phosphate + FAD <=> Glycerone phosphate + FADH2 (R00848, EC 1.1.5.3). Catalysed by glycerol-3-phosphate dehydrogenase: H9L21_04280.
* Taurocholate <=> Cholic acid. Taurocholate + H2O <=> Cholic acid + Taurine (R02797, EC 3.5.1.24). Catalysed by choloylglycine hydrolase: H9L21_03880.
* Glycocholate <=> Cholic acid. Glycocholate + H2O <=> Cholic acid + Glycine (R05835, EC 3.5.1.24). Catalysed by choloylglycine hydrolase: H9L21_03880.
* CDP-diacylglycerol + Phosphatidylglycerol <=> Cardiolipin. Phosphatidylglycerol + CDP-diacylglycerol <=> Cardiolipin + CMP (R02030, EC 2.7.8.41). Catalysed by cardiolipin synthase (CMP-forming): H9L21_07800.
* Cardiolipin <=> Phosphatidylglycerol. 2 Phosphatidylglycerol <=> Cardiolipin + Glycerol (R07390, EC 2.7.8.-). Catalysed by cardiolipin synthase A/B: H9L21_09440, cls (H9L21_10715).
* D-Glucose 6-phosphate <=> D-Glucose. ATP + D-Glucose <=> ADP + D-Glucose 6-phosphate (R00299, EC 2.7.1.2). Catalysed by glucokinase: H9L21_05915.
* D-Glucose 6-phosphate <=> D-Fructose 6-phosphate (R00771, EC 5.3.1.9). Catalysed by glucose-6-phosphate isomerase: H9L21_08610.
* D-Glucose 6-phosphate <=> 1D-myo-Inositol 3-phosphate (R07324, EC 5.5.1.4). Catalysed by myo-inositol-1-phosphate synthase: H9L21_15190.
* Glutathione <=> Cys-Gly. Glutathione + H2O <=> Cys-Gly + L-Glutamate (R00494, EC 3.4.19.13). Catalysed by gamma-glutamyltranspeptidase / glutathione hydrolase: ggt (H9L21_03785), H9L21_12840.
* Cys-Gly <=> Glycine + L-Cysteine. Cys-Gly + H2O <=> L-Cysteine + Glycine (R00899, EC 3.4.11.1, 3.4.11.2). Catalysed by leucyl aminopeptidase: H9L21_05750; aminopeptidase N: pepN (H9L21_03550).
* Glutathione <=> (5-L-Glutamyl)-L-amino acid. Glutathione + L-Amino acid <=> Cys-Gly + (5-L-Glutamyl)-L-amino acid (R01262, EC 2.3.2.2). Catalysed by gamma-glutamyltranspeptidase / glutathione hydrolase: ggt, H9L21_12840.
* R-S-Glutathione <=> R-S-Cysteinylglycine. R-S-Glutathione + H2O <=> R-S-Cysteinylglycine + L-Glutamate (R03916, EC 2.3.2.2). Catalysed by gamma-glutamyltranspeptidase / glutathione hydrolase: ggt, H9L21_12840.
* R-S-Cysteinylglycine <=> S-Substituted L-cysteine. R-S-Cysteinylglycine + H2O <=> S-Substituted L-cysteine + Glycine (R04951, EC 3.4.11.1, 3.4.11.2). Catalysed by leucyl aminopeptidase: H9L21_05750; aminopeptidase N: pepN.
* Glutathione disulfide <=> Glutathione. Hydrogen peroxide + 2 Glutathione <=> Glutathione disulfide + 2 H2O (R00274, EC 1.11.1.9). Catalysed by glutathione peroxidase: H9L21_10495.
* Nitroalkane <=> Nitrite. Ethylnitronate + Oxygen + Reduced FMN <=> Acetaldehyde + Nitrite + FMN + H2O (R00025, EC 1.13.12.16). Catalysed by nitronate monooxygenase: H9L21_11000.
* ITP <=> IMP. ITP + H2O <=> IMP + Diphosphate (R00720, EC 3.6.1.66). Catalysed by XTP/dITP diphosphohydrolase: rdgB.
* ITP <=> IDP. ATP + IDP <=> ADP + ITP (R00722, EC 2.7.4.6). Catalysed by nucleoside-diphosphate kinase: ndk.
* Dolichyl phosphate D-mannose <=> GDP-mannose + Dolichyl phosphate. GDP-mannose + Dolichyl phosphate <=> GDP + Dolichyl phosphate D-mannose (R01009, EC 2.4.1.83). Catalysed by dolichol-phosphate mannosyltransferase: H9L21_08070.
* O-Acetyl-L-homoserine <=> L-Homocysteine. O-Acetyl-L-homoserine + Hydrogen sulfide <=> L-Homocysteine + Acetate (R01287, EC 2.5.1.49). Catalysed by O-acetylhomoserine (thiol)-lyase: H9L21_14445.
* Cob(I)alamin <=> Cobamide coenzyme. ATP + Cob(I)alamin <=> Triphosphate + Cobamide coenzyme (R01492, EC 2.5.1.17). Catalysed by cob(I)alamin adenosyltransferase: H9L21_10405.
* Deoxycytidine <=> dCMP. dCMP + H2O <=> Deoxycytidine + Orthophosphate (R01664, EC 3.1.3.5). Catalysed by 5'-nucleotidase: H9L21_13800.
* Pyridoxal <=> Pyridoxamine. Pyridoxamine + H2O + Oxygen <=> Pyridoxal + Ammonia + Hydrogen peroxide (R01710, EC 1.4.3.5). Catalysed by pyridoxamine 5'-phosphate oxidase: pdxH.
* Pyridoxal <=> Pyridoxine. Pyridoxine + Oxygen <=> Pyridoxal + Hydrogen peroxide (R01711, EC 1.4.3.5). Catalysed by pyridoxamine 5'-phosphate oxidase: pdxH.
* (R)-S-Lactoylglutathione <=> (R)-Lactate. (R)-S-Lactoylglutathione + H2O <=> Glutathione + (R)-Lactate (R01736, EC 3.1.2.6). Catalysed by hydroxyacylglutathione hydrolase: H9L21_06775.
* O-Acetyl-L-homoserine <=> L-Homoserine. Acetyl-CoA + L-Homoserine <=> CoA + O-Acetyl-L-homoserine (R01776, EC 2.3.1.31). Catalysed by homoserine O-acetyltransferase/O-succinyltransferase: H9L21_01680, H9L21_14450.
* O-Acetyl-L-homoserine <=> L-Homocysteine. O-Acetyl-L-homoserine + Thiosulfate + Thioredoxin + H+ <=> L-Homocysteine + Sulfite + Thioredoxin disulfide + Acetate (R02026). Catalysed by cystathionine gamma-synthase: H9L21_05235, H9L21_06445; O-acetylhomoserine (thiol)-lyase: H9L21_14445.
* Imidazole-4-acetaldehyde <=> Imidazole-4-acetate. Imidazole-4-acetaldehyde + NAD+ + H2O <=> Imidazole-4-acetate + NADH + H+ (R04065, EC 1.2.1.3). Catalysed by aldehyde dehydrogenase (NAD+): H9L21_12655.
* Nicotinamide-beta-riboside <=> Nicotinamide. Nicotinamide-beta-riboside + Orthophosphate <=> Nicotinamide + alpha-D-Ribose 1-phosphate (R02294, EC 2.4.2.1). Catalysed by purine-nucleoside phosphorylase: H9L21_12630.
* Nicotinamide-beta-riboside <=> Nicotinamide D-ribonucleotide. Nicotinamide D-ribonucleotide + H2O <=> Nicotinamide-beta-riboside + Orthophosphate (R02323, EC 3.1.3.5). Catalysed by 5'-nucleotidase: H9L21_13800.
* Nicotinamide D-ribonucleotide <=> NAD+. NAD+ + H2O <=> AMP + Nicotinamide D-ribonucleotide (R00103, EC 3.6.1.22). Catalysed by NAD+ diphosphatase: nudC.
* Nicotinamide D-ribonucleotide <=> NAD+. ATP + Nicotinamide D-ribonucleotide <=> Diphosphate + NAD+ (R00137, EC 2.7.7.18). Catalysed by nicotinate-nucleotide adenylyltransferase: H9L21_04505.
* Nicotinamide D-ribonucleotide <=> Nicotinate D-ribonucleotide. Nicotinamide D-ribonucleotide + H2O <=> Nicotinate D-ribonucleotide + Ammonia (R02322, EC 3.5.1.42). Catalysed by nicotinamide-nucleotide amidase: H9L21_09265.
* Deoxycytidine <=> Deoxyuridine. Deoxycytidine + H2O <=> Deoxyuridine + Ammonia (R02485, EC 3.5.4.5). Catalysed by cytidine deaminase: H9L21_12690, H9L21_14540.
* Deoxyuridine <=> dUMP. ATP + Deoxyuridine <=> ADP + dUMP (R02099, EC 2.7.1.21). Catalysed by thymidine kinase: H9L21_08840.
* Deoxyuridine <=> dUMP. dUMP + H2O <=> Deoxyuridine + Orthophosphate (R02102, EC 3.1.3.5). Catalysed by 5'-nucleotidase: H9L21_13800.
* Deoxyuridine <=> Uracil. Deoxyuridine + Orthophosphate <=> Uracil + 2-Deoxy-D-ribose 1-phosphate (R02484, EC 2.4.2.4, 2.4.2.1). Catalysed by thymidine phosphorylase: H9L21_12680; purine-nucleoside phosphorylase: H9L21_12630.
* beta-D-Fructose 6-phosphate <=> alpha-D-Glucose 6-phosphate. alpha-D-Glucose 6-phosphate <=> beta-D-Fructose 6-phosphate (R02740, EC 5.3.1.9). Catalysed by glucose-6-phosphate isomerase: H9L21_08610.
* 2-Deoxy-D-ribose 5-phosphate <=> D-Glyceraldehyde 3-phosphate. 2-Deoxy-D-ribose 5-phosphate <=> D-Glyceraldehyde 3-phosphate + Acetaldehyde (R01066, EC 4.1.2.4). Catalysed by deoxyribose-phosphate aldolase: deoC (H9L21_12650).
* 3-Oxoacyl-[acyl-carrier protein] <=> (3R)-3-Hydroxyacyl-[acyl-carrier protein]. (3R)-3-Hydroxyacyl-[acyl-carrier protein] + NADP+ <=> 3-Oxoacyl-[acyl-carrier protein] + NADPH + H+ (R02767, EC 1.1.1.100). Catalysed by 3-oxoacyl-[acyl-carrier protein] reductase: H9L21_08725, H9L21_11705, fabG.
* UDP-N-acetylmuramoyl-L-alanine <=> UDP-N-acetylmuramoyl-L-alanyl-D-glutamate. ATP + UDP-N-acetylmuramoyl-L-alanine + D-Glutamate <=> ADP + Orthophosphate + UDP-N-acetylmuramoyl-L-alanyl-D-glutamate (R02783, EC 6.3.2.9). Catalysed by UDP-N-acetylmuramoylalanine--D-glutamate ligase: H9L21_06005.
* UDP-N-acetylmuramoyl-L-alanyl-gamma-D-glutamyl-L-lysine <=> UDPMurNAc(oyl-L-Ala-D-gamma-Glu-L-Lys-D-Ala-D-Ala). ATP + UDP-N-acetylmuramoyl-L-alanyl-gamma-D-glutamyl-L-lysine + D-Alanyl-D-alanine <=> ADP + Orthophosphate + UDPMurNAc(oyl-L-Ala-D-gamma-Glu-L-Lys-D-Ala-D-Ala) (R04573, EC 6.3.2.10). Catalysed by UDP-N-acetylmuramoyl-tripeptide--D-alanyl-D-alanine ligase: H9L21_05995.
* UDPMurNAc(oyl-L-Ala-D-gamma-Glu-L-Lys-D-Ala-D-Ala) <=> MurAc(oyl-L-Ala-D-gamma-Glu-L-Lys-D-Ala-D-Ala)-diphospho-undecaprenol. UDPMurNAc(oyl-L-Ala-D-gamma-Glu-L-Lys-D-Ala-D-Ala) + di-trans,poly-cis-Undecaprenyl phosphate <=> UMP + MurAc(oyl-L-Ala-D-gamma-Glu-L-Lys-D-Ala-D-Ala)-diphospho-undecaprenol (R05629, EC 2.7.8.13). Catalysed by phospho-N-acetylmuramoyl-pentapeptide-transferase: H9L21_06000.
* MurAc(oyl-L-Ala-D-gamma-Glu-L-Lys-D-Ala-D-Ala)-diphospho-undecaprenol <=> Undecaprenyl-diphospho-N-acetylmuramoyl-(N-acetylglucosamine)-L-alanyl-gamma-D-glutamyl-L-lysyl-D-alanyl-D-alanine. MurAc(oyl-L-Ala-D-gamma-Glu-L-Lys-D-Ala-D-Ala)-diphospho-undecaprenol + UDP-N-acetyl-alpha-D-glucosamine <=> Undecaprenyl-diphospho-N-acetylmuramoyl-(N-acetylglucosamine)-L-alanyl-gamma-D-glutamyl-L-lysyl-D-alanyl-D-alanine + UDP (R05662, EC 2.4.1.227). Catalysed by UDP-N-acetylglucosamine--N-acetylmuramyl-(pentapeptide) pyrophosphoryl-undecaprenol N-acetylglucosamine transferase: murG.
* XTP <=> Xanthosine 5'-phosphate. XTP + H2O <=> Xanthosine 5'-phosphate + Diphosphate (R02720, EC 3.6.1.66). Catalysed by XTP/dITP diphosphohydrolase: rdgB.
* Pantetheine <=> Pantetheine 4'-phosphate. ATP + Pantetheine <=> ADP + Pantetheine 4'-phosphate (R02971, EC 2.7.1.33). Catalysed by type I pantothenate kinase: H9L21_02950; type III pantothenate kinase: H9L21_01720.
* 3-Mercaptolactate <=> Mercaptopyruvate. 3-Mercaptolactate + NAD+ <=> Mercaptopyruvate + NADH + H+ (R03104, EC 1.1.1.27). Catalysed by L-lactate dehydrogenase: H9L21_07575.
* UDP-N-acetylmuramoyl-L-alanine <=> UDP-N-acetylmuramate. ATP + UDP-N-acetylmuramate + L-Alanine <=> ADP + Orthophosphate + UDP-N-acetylmuramoyl-L-alanine (R03193, EC 6.3.2.8). Catalysed by UDP-N-acetylmuramate--alanine ligase: murC (H9L21_06020).
* O-Acetyl-L-homoserine <=> L-Cystathionine. O-Acetyl-L-homoserine + L-Cysteine <=> L-Cystathionine + Acetate (R03217, EC 2.5.1.48). Catalysed by cystathionine gamma-synthase: H9L21_05235, H9L21_06445.
* 4-Trimethylammoniobutanal <=> 4-Trimethylammoniobutanoate. 4-Trimethylammoniobutanal + NAD+ + H2O <=> 4-Trimethylammoniobutanoate + NADH + H+ (R03283, EC 1.2.1.3). Catalysed by aldehyde dehydrogenase (NAD+): H9L21_12655.
* Carbamate <=> Carbamoyl phosphate. ATP + Carbamate <=> ADP + Carbamoyl phosphate (R01395, EC 6.3.5.5). Catalysed by carbamoyl-phosphate synthase large subunit: carB; carbamoyl-phosphate synthase small subunit: carA.
* D-Allose 6-phosphate <=> D-Allulose 6-phosphate (R09030, EC 5.3.1.6). Catalysed by ribose 5-phosphate isomerase B: H9L21_03570.
* L-Selenocysteine <=> L-Alanine + Hydrogen selenide. L-Selenocysteine + Reduced acceptor <=> Hydrogen selenide + L-Alanine + Acceptor (R03599, EC 4.4.1.16). Catalysed by cysteine desulfurase / selenocysteine lyase: H9L21_08510.
* Aminoacetone <=> Methylglyoxal. Aminoacetone + H2O + Oxygen <=> Methylglyoxal + Ammonia + Hydrogen peroxide (R02529, EC 1.4.3.21). Catalysed by primary-amine oxidase: H9L21_08945.
* Glutaminyl-tRNA <=> L-Glutamyl-tRNA(Gln). Glutaminyl-tRNA + L-Glutamate + Orthophosphate + ADP <=> L-Glutamyl-tRNA(Gln) + L-Glutamine + ATP + H2O (R03905, EC 6.3.5.7). Catalysed by aspartyl-tRNA(Asn)/glutamyl-tRNA(Gln) amidotransferase subunit A: gatA (H9L21_10045); aspartyl-tRNA(Asn)/glutamyl-tRNA(Gln) amidotransferase subunit B: gatB (H9L21_10040); aspartyl-tRNA(Asn)/glutamyl-tRNA(Gln) amidotransferase subunit C: gatC (H9L21_10050).
* 3-Hydroxyisovaleryl-CoA <=> 3-Methylcrotonyl-CoA. 3-Hydroxyisovaleryl-CoA <=> 3-Methylcrotonyl-CoA + H2O (R04137, EC 4.2.1.17). Catalysed by enoyl-CoA hydratase: H9L21_10300, H9L21_14180; 3-hydroxyacyl-CoA dehydrogenase / enoyl-CoA hydratase / 3-hydroxybutyryl-CoA epimerase: H9L21_14665.
* (2S,3S)-3-Hydroxy-2-methylbutanoyl-CoA <=> 2-Methylacetoacetyl-CoA. (2S,3S)-3-Hydroxy-2-methylbutanoyl-CoA + NAD+ <=> 2-Methylacetoacetyl-CoA + NADH + H+ (R04203, EC 1.1.1.35). Catalysed by 3-hydroxyacyl-CoA dehydrogenase / enoyl-CoA hydratase / 3-hydroxybutyryl-CoA epimerase: H9L21_14665.
* (2S,3S)-3-Hydroxy-2-methylbutanoyl-CoA <=> 2-Methylbut-2-enoyl-CoA. (2S,3S)-3-Hydroxy-2-methylbutanoyl-CoA <=> 2-Methylbut-2-enoyl-CoA + H2O (R04204, EC 4.2.1.17). Catalysed by enoyl-CoA hydratase: H9L21_10300, H9L21_14180; 3-hydroxyacyl-CoA dehydrogenase / enoyl-CoA hydratase / 3-hydroxybutyryl-CoA epimerase: H9L21_14665.
* 2-Methylbut-2-enoyl-CoA <=> (S)-2-Methylbutanoyl-CoA. (S)-2-Methylbutanoyl-CoA + Acceptor <=> 2-Methylbut-2-enoyl-CoA + Reduced acceptor (R03172, EC 1.3.8.5, 1.3.8.7). Catalysed by acyl-CoA dehydrogenase: H9L21_02560, H9L21_02645, H9L21_08430, H9L21_11725, H9L21_14010, H9L21_14385, H9L21_14505, H9L21_14745; short-chain 2-methylacyl-CoA dehydrogenase: H9L21_12565.
* Phenylpropanoate <=> cis-3-(Carboxy-ethyl)-3,5-cyclo-hexadiene-1,2-diol. Phenylpropanoate + Oxygen + NADH + H+ <=> cis-3-(Carboxy-ethyl)-3,5-cyclo-hexadiene-1,2-diol + NAD+ (R06782, EC 1.14.12.19). Catalysed by 3-phenylpropionate/trans-cinnamate dioxygenase ferredoxin component: H9L21_08520.
* 5-Hydroxyindoleacetaldehyde <=> 5-Hydroxyindoleacetate. 5-Hydroxyindoleacetaldehyde + NAD+ + H2O <=> 5-Hydroxyindoleacetate + H+ + NADH (R04903, EC 1.2.1.3). Catalysed by aldehyde dehydrogenase (NAD+): H9L21_12655.
* L-Selenocysteine <=> L-Selenocystathionine. O-Phosphorylhomoserine + L-Selenocysteine <=> L-Selenocystathionine + Orthophosphate (R04944, EC 2.5.1.48). Catalysed by cystathionine gamma-synthase: H9L21_05235, H9L21_06445.
* L-Selenocystathionine <=> Selenohomocysteine. L-Selenocystathionine + H2O <=> Selenohomocysteine + Ammonia + Pyruvate (R04941, EC 4.4.1.13). Catalysed by cysteine-S-conjugate beta-lyase: H9L21_14940.
* Selenohomocysteine <=> L-Selenomethionine. Selenohomocysteine + 5-Methyltetrahydropteroyltri-L-glutamate <=> L-Selenomethionine + Tetrahydropteroyltri-L-glutamate (R09365, EC 2.1.1.13). Catalysed by 5-methyltetrahydrofolate--homocysteine methyltransferase: metH.
* L-Selenomethionine <=> Selenomethionyl-tRNA(Met). ATP + L-Selenomethionine + tRNA(Met) <=> AMP + Diphosphate + Selenomethionyl-tRNA(Met) (R04773, EC 6.1.1.10). Catalysed by methionyl-tRNA synthetase: H9L21_03185.
* L-Selenocysteine <=> L-Selenocystathionine. O-Succinyl-L-homoserine + L-Selenocysteine <=> L-Selenocystathionine + Succinate (R04946, EC 2.5.1.48). Catalysed by cystathionine gamma-synthase: H9L21_05235, H9L21_06445.
* trans-3-Chloroacrylic acid <=> trans-3-Chloroallyl aldehyde. trans-3-Chloroallyl aldehyde + H2O <=> trans-3-Chloroacrylic acid + 2 H+ (R05237, EC 1.2.1.3). Catalysed by aldehyde dehydrogenase (NAD+): H9L21_12655.
* cis-3-Chloroacrylic acid <=> cis-3-Chloroallyl aldehyde. cis-3-Chloroallyl aldehyde + H2O <=> cis-3-Chloroacrylic acid + 2 H+ (R05238, EC 1.2.1.3). Catalysed by aldehyde dehydrogenase (NAD+): H9L21_12655.
* Chloroacetic acid <=> Chloroacetaldehyde. Chloroacetaldehyde + NAD+ + H2O <=> Chloroacetic acid + NADH + H+ (R05286, EC 1.2.1.3). Catalysed by aldehyde dehydrogenase (NAD+): H9L21_12655.
* (R)-Lipoate <=> Lipoyl-AMP. ATP + (R)-Lipoate <=> Diphosphate + Lipoyl-AMP (R07770, EC 6.3.1.20). Catalysed by lipoate---protein ligase: H9L21_00630.
* Linamarin <=> Acetone cyanohydrin. Linamarin + H2O <=> Acetone cyanohydrin + beta-D-Glucose (R10040, EC 3.2.1.21). Catalysed by beta-glucosidase: H9L21_09370, H9L21_11920.
* (S)-2-Aminobutanoate <=> 2-Oxobutanoate. (S)-2-Aminobutanoate + 2-Oxoglutarate <=> 2-Oxobutanoate + L-Glutamate (R10991, EC 2.6.1.42). Catalysed by branched-chain amino acid aminotransferase: H9L21_06585, H9L21_09920.
* (R)-Lipoate <=> Enzyme N6-(lipoyl)lysine. ATP + (R)-Lipoate + [Lipoyl-carrier protein]-L-lysine <=> Protein N6-(lipoyl)lysine + AMP + Diphosphate (R11143, EC 6.3.1.20). Catalysed by lipoate---protein ligase: H9L21_00630.
* (R)-Lipoate <=> Lipoylprotein. ATP + (R)-Lipoate + Glycine cleavage system H <=> Lipoylprotein + AMP + Diphosphate (R12433, EC 6.3.1.20). Catalysed by lipoate---protein ligase: H9L21_00630.
* Dihydrolipoate <=> Dihydrolipoyl-AMP. ATP + Dihydrolipoate <=> Dihydrolipoyl-AMP + Diphosphate (R12434). Catalysed by lipoate---protein ligase: H9L21_00630.
* Bilirubin <=> Biliverdin. Bilirubin + Oxidised coenzyme F420-(gamma-Glu)n <=> Biliverdin + Reduced coenzyme F420-(gamma-Glu)n (R12481, EC 1.3.98.-). Catalysed by F420H(2)-dependent biliverdin reductase: H9L21_12125.
* Daidzin <=> Daidzein. Daidzin + H2O <=> Daidzein + beta-D-Glucose (R13051, EC 3.2.1.21). Catalysed by beta-glucosidase: H9L21_09370, H9L21_11920.

## Other genes on the map
* atpB (H9L21_10450): F0F1 ATP synthase subunit A [K02108]
* H9L21_10440: F0F1 ATP synthase subunit B [K02109]
* H9L21_10445: F0F1 ATP synthase subunit C [K02110]
* H9L21_10430: F0F1 ATP synthase subunit alpha [K02111; EC 7.1.2.2, 7.2.2.1]
* atpD (H9L21_10420): F0F1 ATP synthase subunit beta [K02112; EC 7.1.2.2, 7.2.2.1]
* H9L21_10435: F0F1 ATP synthase subunit delta [K02113]
* H9L21_10415: F0F1 ATP synthase subunit epsilon [K02114]
* H9L21_10425: F0F1 ATP synthase subunit gamma [K02115]
* ctaD (H9L21_05830): cytochrome c oxidase subunit I [K02274; EC 7.1.1.9]
* coxB (H9L21_05825): cytochrome c oxidase subunit II [K02275; EC 7.1.1.9]
* H9L21_05875: heme-copper oxidase subunit III [K02276; EC 7.1.1.9]
* H9L21_05985: penicillin-binding protein 2 [K03587; EC 3.4.16.4]
* H9L21_13680: NAD(P)/FAD-dependent oxidoreductase [K03885; EC 1.6.5.9]
* H9L21_05870: c-type cytochrome [K03889; EC 7.1.1.8]
* H9L21_05865: Rieske 2Fe-2S domain-containing protein [K03890; EC 7.1.1.8]
* H9L21_05860: cytochrome bc complex cytochrome b subunit [K03891; EC 7.1.1.8]
* dacB (H9L21_13555): D-alanyl-D-alanine carboxypeptidase/D-alanyl-D-alanine-endopeptidase [K07259; EC 3.4.16.4, 3.4.21.-]
* H9L21_03265: glycosyltransferase family 39 protein [K14340; EC 2.4.1.-]
* H9L21_05550: acyl-CoA desaturase [K22769; EC 1.14.19.-]
* H9L21_05555: ferredoxin reductase [K22770]

The pathway described above: Metabolic pathways - Aeromicrobium senzhongii
KEGG pathway asez01100

## Modules complete in this genome
* Valine/isoleucine biosynthesis, pyruvate => valine / 2-oxobutanoate => isoleucine (M00019)
* Serine biosynthesis, glycerate-3P => serine (M00020)
* Tetrahydrofolate biosynthesis, GTP => THF (M00126)
* C10-C20 isoprenoid biosynthesis, bacteria (M00364)
* C10-C20 isoprenoid biosynthesis, archaea (M00365)
* Histidine biosynthesis, PRPP => histidine (M00026)
* Ornithine biosynthesis, glutamate => ornithine (M00028)
* Methionine degradation (M00035)
* De novo purine biosynthesis, PRPP + glutamine => IMP (M00048)
* Adenine ribonucleotide biosynthesis, IMP => ADP,ATP (M00049)
* Guanine ribonucleotide biosynthesis, IMP => GDP,GTP (M00050)
* Pyrimidine ribonucleotide biosynthesis, UMP => UDP/UTP,CDP/CTP (M00052)
* beta-Oxidation, acyl-CoA synthesis (M00086)
* NADH:quinone oxidoreductase, prokaryotes (M00144)
* Citrate cycle, first carbon oxidation, oxaloacetate => 2-oxoglutarate (M00010)
* Citrate cycle, second carbon oxidation, 2-oxoglutarate => oxaloacetate (M00011)
* Glycolysis, core module involving three-carbon compounds (M00002)
* Gluconeogenesis, oxaloacetate => fructose-6P (M00003)
* Pentose phosphate pathway (Pentose phosphate cycle) (M00004)
* PRPP biosynthesis, ribose-5P => PRPP (M00005)
* Pentose phosphate pathway, oxidative phase, glucose-6P => ribulose-5P (M00006)
* Glycolysis (Embden-Meyerhof pathway), glucose => pyruvate (M00001)
* NAD biosynthesis, aspartate => quinolinate => NAD (M00115)
* Pentose phosphate pathway, non-oxidative phase, fructose-6P => ribose-5P (M00007)
* Citrate cycle (TCA cycle, Krebs cycle) (M00009)
* Proline biosynthesis, glutamate => proline (M00015)
* Lysine biosynthesis, succinyl-DAP pathway, aspartate => lysine (M00016)
* Methionine biosynthesis, aspartate => homoserine => methionine (M00017)
* Threonine biosynthesis, aspartate => homoserine => threonine (M00018)
* Coenzyme A biosynthesis, pantothenate => CoA (M00120)
* Propanoyl-CoA metabolism, propanoyl-CoA => succinyl-CoA (M00741)
* Cytochrome bc1 complex respiratory unit (M00151)
* Cytochrome c oxidase, prokaryotes (M00155)
* UDP-Glc biosynthesis, Glc => UDP-Glc (M00549)
* Glycine cleavage system (M00621)
* Isoleucine biosynthesis, threonine => 2-oxobutanoate => isoleucine (M00570)
* F-type ATPase, prokaryotes and chloroplasts (M00157)
* Leucine biosynthesis, 2-oxoisovalerate => 2-oxoisocaproate (M00432)
* Fatty acid biosynthesis, elongation (M00083)
* CAM (Crassulacean acid metabolism), dark (M00168)
* Pyruvate oxidation, pyruvate => acetyl-CoA (M00307)
* beta-Oxidation (M00087)
* Arginine biosynthesis, ornithine => arginine (M00844)
* Siroheme biosynthesis, glutamyl-tRNA => siroheme (M00846)
* dTDP-L-Rha biosynthesis, Glc-1P => dTDP-L-Rha (M00793)
* Lipoic acid biosynthesis, plants and bacteria, octanoyl-ACP => dihydrolipoyl-E2/H (M00881)
* Proline degradation, proline => glutamate (M00970)
* Heme biosynthesis, bacteria, glutamyl-tRNA => coproporphyrin III => heme (M00926)
* UDP-GlcNAc biosynthesis, prokaryotes, Fru-6P => UDP-GlcNAc (M00909)
* Pyridoxal phosphate biosynthesis, R5P + glyceraldehyde-3P + glutamine => pyridoxal-P (M00916)
* Thiamine salvage pathway, HMP/HET => TMP (M00899)
* UDP-MurNAc biosynthesis, Fru-6P => UDP-MurNAc (M00995)
* Ornithine-ammonia cycle (M00978)
* UDP-Galf biosynthesis, UDP-Glc => UDP-Galf (M01004)
* GDP-Man biosynthesis, Fru-6P => GDP-Man (M01000)

## Related pathways
* Glycolysis / Gluconeogenesis; Citrate cycle (TCA cycle); Pentose phosphate pathway; Pentose and glucuronate interconversions; Fructose and mannose metabolism; Galactose metabolism; Ascorbate and aldarate metabolism; Fatty acid biosynthesis; Fatty acid degradation; Secondary bile acid biosynthesis; Ubiquinone and other terpenoid-quinone biosynthesis; Oxidative phosphorylation; Arginine biosynthesis; Purine metabolism; Pyrimidine metabolism; Alanine, aspartate and glutamate metabolism; Glycine, serine and threonine metabolism; Monobactam biosynthesis; Cysteine and methionine metabolism; Valine, leucine and isoleucine degradation; Valine, leucine and isoleucine biosynthesis; Lysine biosynthesis; Lysine degradation; Arginine and proline metabolism; Carbapenem biosynthesis; Histidine metabolism; Tyrosine metabolism; Phenylalanine metabolism; Benzoate degradation; Tryptophan metabolism; Phenylalanine, tyrosine and tryptophan biosynthesis; Novobiocin biosynthesis; beta-Alanine metabolism; Taurine and hypotaurine metabolism; Selenocompound metabolism; Cyanoamino acid metabolism; D-Amino acid metabolism; Glutathione metabolism; Starch and sucrose metabolism; Other types of O-glycan biosynthesis; Mannose type O-glycan biosynthesis; Amino sugar and nucleotide sugar metabolism; Streptomycin biosynthesis; Polyketide sugar unit biosynthesis; Acarbose and validamycin biosynthesis; Lipopolysaccharide biosynthesis; O-Antigen nucleotide sugar biosynthesis; O-Antigen repeat unit biosynthesis; Exopolysaccharide biosynthesis; Peptidoglycan biosynthesis; Teichoic acid biosynthesis; Glycerolipid metabolism; Inositol phosphate metabolism; Glycerophospholipid metabolism; alpha-Linolenic acid metabolism; Sphingolipid metabolism; Pyruvate metabolism; Chloroalkane and chloroalkene degradation; Aminobenzoate degradation; Glyoxylate and dicarboxylate metabolism; Propanoate metabolism; Styrene degradation; Butanoate metabolism; C5-Branched dibasic acid metabolism; One carbon pool by folate; Methane metabolism; Carbon fixation by Calvin cycle; Other carbon fixation pathways; Thiamine metabolism; Riboflavin metabolism; Vitamin B6 metabolism; Nicotinate and nicotinamide metabolism; Pantothenate and CoA biosynthesis; Biotin metabolism; Lipoic acid metabolism; Folate biosynthesis; Porphyrin metabolism; Terpenoid backbone biosynthesis; Pinene, camphor and geraniol degradation; Nitrogen metabolism; Sulfur metabolism; Caprolactam degradation; Degradation of flavonoids; Steroid degradation; Biosynthesis of various plant secondary metabolites; Biosynthesis of unsaturated fatty acids
